A KEGG organism pathway
Organism: Buchnera aphidicola W106 (Myzus persicae) (Prokaryotes > Bacteria > Enterobacteria > Buchnera)
The steps and any description are KEGG's general ones. This genome's genes are matched to them by orthology.

## Reaction sequence 1
1) L-Glutamate => N-Acetyl-L-glutamate. Acetyl-CoA + L-Glutamate <=> CoA + N-Acetyl-L-glutamate (R00259, EC 2.3.1.1). Catalysed by amino-acid N-acetyltransferase: arga (BUMPW106_CDS00143).
2) N-Acetyl-L-glutamate => N-Acetyl-L-glutamate 5-phosphate. ATP + N-Acetyl-L-glutamate <=> ADP + N-Acetyl-L-glutamate 5-phosphate (R02649, EC 2.7.2.8). Catalysed by acetylglutamate kinase: argb (BUMPW106_CDS00541).
3) N-Acetyl-L-glutamate 5-phosphate => N-Acetyl-L-glutamate 5-semialdehyde. N-Acetyl-L-glutamate 5-semialdehyde + Orthophosphate + NADP+ <=> N-Acetyl-L-glutamate 5-phosphate + NADPH + H+ (R03443, EC 1.2.1.38). Catalysed by N-acetyl-gamma-glutamyl-phosphate reductase: argc (BUMPW106_CDS00542).
4) N-Acetyl-L-glutamate 5-semialdehyde => N-Acetylornithine. N-Acetylornithine + 2-Oxoglutarate <=> N-Acetyl-L-glutamate 5-semialdehyde + L-Glutamate (R02283, EC 2.6.1.11). Catalysed by acetylornithine/N-succinyldiaminopimelate aminotransferase: argd (BUMPW106_CDS00069).
5) N-Acetylornithine => L-Ornithine. N-Acetylornithine + H2O <=> Acetate + L-Ornithine (R00669, EC 3.5.1.16). Catalysed by acetylornithine deacetylase: arge (BUMPW106_CDS00543).

## Reaction sequence 2
1) Carbamoyl phosphate + L-Ornithine => L-Citrulline. Carbamoyl phosphate + L-Ornithine <=> Orthophosphate + L-Citrulline (R01398, EC 2.1.3.3). Catalysed by ornithine carbamoyltransferase: argf (BUMPW106_CDS00228).
2) L-Citrulline + L-Aspartate => N-(L-Arginino)succinate. ATP + L-Citrulline + L-Aspartate <=> AMP + Diphosphate + N-(L-Arginino)succinate (R01954, EC 6.3.4.5). Catalysed by argininosuccinate synthase: argg (BUMPW106_CDS00540).
3) N-(L-Arginino)succinate => L-Arginine + Fumarate. N-(L-Arginino)succinate <=> Fumarate + L-Arginine (R01086, EC 4.3.2.1). Catalysed by argininosuccinate lyase: argh (BUMPW106_CDS00539).

## Further reactions
* N-Acetyl-L-citrulline => L-Citrulline. N-Acetyl-L-citrulline + H2O <=> Acetate + L-Citrulline (R09107, EC 3.5.1.16). Catalysed by acetylornithine deacetylase: arge.
* L-Glutamine => Carbamoyl phosphate. 2 ATP + L-Glutamine + HCO3- + H2O <=> 2 ADP + Orthophosphate + L-Glutamate + Carbamoyl phosphate (R00575, EC 6.3.5.5). Catalysed by carbamoyl-phosphate synthase large subunit: carb (BUMPW106_CDS00451); carbamoyl-phosphate synthase small subunit: cara (BUMPW106_CDS00450).
* L-Glutamine => Ammonia. L-Glutamine + H2O <=> L-Glutamate + Ammonia (R00256, EC 6.3.5.5). Catalysed by carbamoyl-phosphate synthase large subunit: carb; carbamoyl-phosphate synthase small subunit: cara.

Name of this pathway: Arginine biosynthesis - Buchnera aphidicola W106 (Myzus persicae)
KEGG pathway bapw00220
Class: Metabolism > Amino acid metabolism

## Modules complete in this genome
* Ornithine biosynthesis, glutamate => ornithine (M00028)
* Arginine biosynthesis, ornithine => arginine (M00844)
